Biosynthesis of amino acids - Pyramidobacter piscolens
KEGG pathway ppio01230
Organism: Pyramidobacter piscolens (Prokaryotes > Bacteria > Synergistota > Pyramidobacter)
Derived from the reference map by orthology, which does not show that the pathway is active here.
Class: Pathway map

[Histidine biosynthesis, PRPP => histidine (module M00026, complete in this genome)]
1. 5-Phospho-alpha-D-ribose 1-diphosphate => 1-(5-Phospho-D-ribosyl)-ATP. 1-(5-Phospho-D-ribosyl)-ATP + Diphosphate <=> ATP + 5-Phospho-alpha-D-ribose 1-diphosphate (R01071, EC 2.4.2.17). Catalysed by ATP phosphoribosyltransferase: hisG (CE91St28_05270); ATP phosphoribosyltransferase regulatory subunit: CE91St28_05280.
2. 1-(5-Phospho-D-ribosyl)-ATP => Phosphoribosyl-AMP. 1-(5-Phospho-D-ribosyl)-ATP + H2O <=> Phosphoribosyl-AMP + Diphosphate (R04035, EC 3.6.1.31). Catalysed by phosphoribosyl-AMP cyclohydrolase / phosphoribosyl-ATP pyrophosphohydrolase: hisI (CE91St28_05200).
3. Phosphoribosyl-AMP => 5-(5-Phospho-D-ribosylaminoformimino)-1-(5-phosphoribosyl)-imidazole-4-carboxamide. Phosphoribosyl-AMP + H2O <=> 5-(5-Phospho-D-ribosylaminoformimino)-1-(5-phosphoribosyl)-imidazole-4-carboxamide (R04037, EC 3.5.4.19). Catalysed by phosphoribosyl-AMP cyclohydrolase / phosphoribosyl-ATP pyrophosphohydrolase: hisI.
4. 5-(5-Phospho-D-ribosylaminoformimino)-1-(5-phosphoribosyl)-imidazole-4-carboxamide <=> N-(5'-Phospho-D-1'-ribulosylformimino)-5-amino-1-(5''-phospho-D-ribosyl)-4-imidazolecarboxamide (R04640, EC 5.3.1.16). Catalysed by phosphoribosylformimino-5-aminoimidazole carboxamide ribotide isomerase: hisA (CE91St28_05220).
5. N-(5'-Phospho-D-1'-ribulosylformimino)-5-amino-1-(5''-phospho-D-ribosyl)-4-imidazolecarboxamide => D-erythro-1-(Imidazol-4-yl)glycerol 3-phosphate. N-(5'-Phospho-D-1'-ribulosylformimino)-5-amino-1-(5''-phospho-D-ribosyl)-4-imidazolecarboxamide + L-Glutamine <=> D-erythro-1-(Imidazol-4-yl)glycerol 3-phosphate + 1-(5'-Phosphoribosyl)-5-amino-4-imidazolecarboxamide + L-Glutamate (R04558, EC 4.3.2.10). Catalysed by imidazole glycerol-phosphate synthase subunit HisF: hisF (CE91St28_05210); imidazole glycerol-phosphate synthase subunit HisH: hisH (CE91St28_05230).
6. D-erythro-1-(Imidazol-4-yl)glycerol 3-phosphate => 3-(Imidazol-4-yl)-2-oxopropyl phosphate. D-erythro-1-(Imidazol-4-yl)glycerol 3-phosphate <=> 3-(Imidazol-4-yl)-2-oxopropyl phosphate + H2O (R03457, EC 4.2.1.19). Catalysed by imidazoleglycerol-phosphate dehydratase: hisB (CE91St28_05240).
7. 3-(Imidazol-4-yl)-2-oxopropyl phosphate => L-Histidinol phosphate. L-Histidinol phosphate + 2-Oxoglutarate <=> 3-(Imidazol-4-yl)-2-oxopropyl phosphate + L-Glutamate (R03243, EC 2.6.1.9). Catalysed by histidinol-phosphate aminotransferase: hisC (CE91St28_05250).
8. L-Histidinol phosphate => L-Histidinol. L-Histidinol phosphate + H2O <=> L-Histidinol + Orthophosphate (R03013, EC 3.1.3.15). Catalysed by histidinol-phosphatase (PHP family): hisK (CE91St28_05190), CE91St28_20590.
9. L-Histidinol => L-Histidinal. L-Histidinol + NAD+ <=> L-Histidinal + NADH + H+ (R03012, EC 1.1.1.23). Catalysed by histidinol dehydrogenase: hisD (CE91St28_05260).
10. L-Histidinal => L-Histidine. L-Histidinal + H2O + NAD+ <=> L-Histidine + NADH + H+ (R01163, EC 1.1.1.23). Catalysed by histidinol dehydrogenase: hisD.

[Glycolysis, core module involving three-carbon compounds (module M00002, complete in this genome)]
1. Glycerone phosphate <=> D-Glyceraldehyde 3-phosphate. D-Glyceraldehyde 3-phosphate <=> Glycerone phosphate (R01015, EC 5.3.1.1). Catalysed by triosephosphate isomerase (TIM): tpiA (CE91St28_15790).
2. D-Glyceraldehyde 3-phosphate <=> 3-Phospho-D-glyceroyl phosphate. D-Glyceraldehyde 3-phosphate + Orthophosphate + NAD+ <=> 3-Phospho-D-glyceroyl phosphate + NADH + H+ (R01061, EC 1.2.1.12). Catalysed by glyceraldehyde 3-phosphate dehydrogenase (phosphorylating): CE91St28_10660.
3. 3-Phospho-D-glyceroyl phosphate <=> 3-Phospho-D-glycerate. ATP + 3-Phospho-D-glycerate <=> ADP + 3-Phospho-D-glyceroyl phosphate (R01512, EC 2.7.2.3). Catalysed by phosphoglycerate kinase: pgk (CE91St28_10670).
4. 3-Phospho-D-glycerate <=> 2-Phospho-D-glycerate. 2-Phospho-D-glycerate <=> 3-Phospho-D-glycerate (R01518, EC 5.4.2.11). Catalysed by 2,3-bisphosphoglycerate-dependent phosphoglycerate mutase: gpmA_1 (CE91St28_01660), gpmA_2 (CE91St28_15650).
5. 2-Phospho-D-glycerate <=> Phosphoenolpyruvate. 2-Phospho-D-glycerate <=> Phosphoenolpyruvate + H2O (R00658, EC 4.2.1.11). Catalysed by enolase 1/2/3: eno (CE91St28_05520).
6. Phosphoenolpyruvate => Pyruvate. ATP + Pyruvate <=> ADP + Phosphoenolpyruvate (R00200, EC 2.7.1.40). Catalysed by pyruvate kinase: CE91St28_18770.

[Proline biosynthesis, glutamate => proline (module M00015, complete in this genome)]
1. L-Glutamate => L-Glutamyl 5-phosphate. ATP + L-Glutamate <=> ADP + L-Glutamyl 5-phosphate (R00239, EC 2.7.2.11). Catalysed by glutamate 5-kinase: proB (CE91St28_15050).
2. L-Glutamyl 5-phosphate => L-Glutamate 5-semialdehyde. L-Glutamate 5-semialdehyde + Orthophosphate + NADP+ <=> L-Glutamyl 5-phosphate + NADPH + H+ (R03313, EC 1.2.1.41). Catalysed by glutamate-5-semialdehyde dehydrogenase: proA (CE91St28_15060).
3. L-Glutamate 5-semialdehyde => (S)-1-Pyrroline-5-carboxylate. L-Glutamate 5-semialdehyde <=> (S)-1-Pyrroline-5-carboxylate + H2O (R03314). Non-enzymatic.
4. (S)-1-Pyrroline-5-carboxylate => L-Proline. L-Proline + NADP+ <=> (S)-1-Pyrroline-5-carboxylate + NADPH + H+ (R01251, EC 1.5.1.2). Catalysed by pyrroline-5-carboxylate reductase: proC (CE91St28_18310).

[Arginine biosynthesis, ornithine => arginine (module M00844, complete in this genome)]
1. Carbamoyl phosphate + L-Ornithine => L-Citrulline. Carbamoyl phosphate + L-Ornithine <=> Orthophosphate + L-Citrulline (R01398, EC 2.1.3.3). Catalysed by ornithine carbamoyltransferase: arcB (CE91St28_24830).
2. L-Citrulline + L-Aspartate => N-(L-Arginino)succinate. ATP + L-Citrulline + L-Aspartate <=> AMP + Diphosphate + N-(L-Arginino)succinate (R01954, EC 6.3.4.5). Catalysed by argininosuccinate synthase: CE91St28_05320.
3. N-(L-Arginino)succinate => L-Arginine + Fumarate. N-(L-Arginino)succinate <=> Fumarate + L-Arginine (R01086, EC 4.3.2.1). Catalysed by argininosuccinate lyase: argH (CE91St28_06290).

[Lysine biosynthesis, succinyl-DAP pathway, aspartate => lysine (module M00016, partly present)]
1. L-Aspartate => 4-Phospho-L-aspartate. ATP + L-Aspartate <=> ADP + 4-Phospho-L-aspartate (R00480, EC 2.7.2.4). Catalysed by aspartate kinase: CE91St28_02770.
2. 4-Phospho-L-aspartate => L-Aspartate 4-semialdehyde. L-Aspartate 4-semialdehyde + Orthophosphate + NADP+ <=> 4-Phospho-L-aspartate + NADPH + H+ (R02291, EC 1.2.1.11). Catalysed by aspartate-semialdehyde dehydrogenase: CE91St28_02730.
3. L-Aspartate 4-semialdehyde => (2S,4S)-4-Hydroxy-2,3,4,5-tetrahydrodipicolinate. L-Aspartate 4-semialdehyde + Pyruvate <=> (2S,4S)-4-Hydroxy-2,3,4,5-tetrahydrodipicolinate + H2O (R10147, EC 4.3.3.7). Catalysed by 4-hydroxy-tetrahydrodipicolinate synthase: dapA (CE91St28_02740).
4. (2S,4S)-4-Hydroxy-2,3,4,5-tetrahydrodipicolinate => 2,3,4,5-Tetrahydrodipicolinate. 2,3,4,5-Tetrahydrodipicolinate + NAD+ + H2O <=> (2S,4S)-4-Hydroxy-2,3,4,5-tetrahydrodipicolinate + NADH + H+ (R04198, EC 1.17.1.8). Catalysed by 4-hydroxy-tetrahydrodipicolinate reductase: dapB (CE91St28_02750). Alternatively: 2,3,4,5-Tetrahydrodipicolinate + NADP+ + H2O <=> (2S,4S)-4-Hydroxy-2,3,4,5-tetrahydrodipicolinate + NADPH + H+ (R04199, EC 1.17.1.8). Catalysed by 4-hydroxy-tetrahydrodipicolinate reductase: dapB.
5. 2,3,4,5-Tetrahydrodipicolinate => N-Succinyl-2-L-amino-6-oxoheptanedioate. Succinyl-CoA + 2,3,4,5-Tetrahydrodipicolinate + H2O <=> CoA + N-Succinyl-2-L-amino-6-oxoheptanedioate (R04365, EC 2.3.1.117). Catalysed by 2,3,4,5-tetrahydropyridine-2,6-dicarboxylate N-succinyltransferase: dapH (CE91St28_02760).
6. N-Succinyl-2-L-amino-6-oxoheptanedioate => N-Succinyl-LL-2,6-diaminoheptanedioate. Reaction R04475. No gene is listed for this step.
7. N-Succinyl-LL-2,6-diaminoheptanedioate => LL-2,6-Diaminoheptanedioate. N-Succinyl-LL-2,6-diaminoheptanedioate + H2O <=> Succinate + LL-2,6-Diaminoheptanedioate (R02734, EC 3.5.1.18). Catalysed by succinyl-diaminopimelate desuccinylase: CE91St28_00170, CE91St28_22440.
8. LL-2,6-Diaminoheptanedioate <=> meso-2,6-Diaminoheptanedioate (R02735, EC 5.1.1.7). Catalysed by diaminopimelate epimerase: dapF (CE91St28_00350).
9. meso-2,6-Diaminoheptanedioate => L-Lysine. meso-2,6-Diaminoheptanedioate <=> L-Lysine + CO2 (R00451, EC 4.1.1.20). Catalysed by diaminopimelate decarboxylase: lysA (CE91St28_22850).

[Shikimate pathway, phosphoenolpyruvate + erythrose-4P => chorismate (module M00022, partly present)]
1. Phosphoenolpyruvate + D-Erythrose 4-phosphate => 2-Dehydro-3-deoxy-D-arabino-heptonate 7-phosphate. Phosphoenolpyruvate + D-Erythrose 4-phosphate + H2O <=> 2-Dehydro-3-deoxy-D-arabino-heptonate 7-phosphate + Orthophosphate (R01826, EC 2.5.1.54). Catalysed by 3-deoxy-7-phosphoheptulonate synthase: aroF (CE91St28_01190).
2. 2-Dehydro-3-deoxy-D-arabino-heptonate 7-phosphate => 3-Dehydroquinate. 2-Dehydro-3-deoxy-D-arabino-heptonate 7-phosphate <=> 3-Dehydroquinate + Orthophosphate (R03083, EC 4.2.3.4). Catalysed by 3-dehydroquinate synthase: aroB (CE91St28_01170).
3. 3-Dehydroquinate => 3-Dehydroshikimate. 3-Dehydroquinate <=> 3-Dehydroshikimate + H2O (R03084, EC 4.2.1.10). Catalysed by 3-dehydroquinate dehydratase II: aroQ-1 (CE91St28_01120).
4. 3-Dehydroshikimate => Shikimate. Reaction R02413. No gene is listed for this step.
5. Shikimate => Shikimate 3-phosphate. Reaction R02412. No gene is listed for this step.
6. Shikimate 3-phosphate => 5-O-(1-Carboxyvinyl)-3-phosphoshikimate. Phosphoenolpyruvate + Shikimate 3-phosphate <=> Orthophosphate + 5-O-(1-Carboxyvinyl)-3-phosphoshikimate (R03460, EC 2.5.1.19). Catalysed by 3-phosphoshikimate 1-carboxyvinyltransferase: aroA (CE91St28_01160).
7. 5-O-(1-Carboxyvinyl)-3-phosphoshikimate => Chorismate. 5-O-(1-Carboxyvinyl)-3-phosphoshikimate <=> Chorismate + Orthophosphate (R01714, EC 4.2.3.5). Catalysed by chorismate synthase: aroC (CE91St28_01150).

[Pentose phosphate pathway, non-oxidative phase, fructose-6P => ribose-5P (module M00007, partly present)]
1. D-Fructose 6-phosphate + D-Glyceraldehyde 3-phosphate <=> D-Erythrose 4-phosphate + D-Xylulose 5-phosphate (R01067, EC 2.2.1.1). Catalysed by transketolase: CE91St28_15930.
2. D-Erythrose 4-phosphate + D-Fructose 6-phosphate <=> Sedoheptulose 7-phosphate + D-Glyceraldehyde 3-phosphate. Sedoheptulose 7-phosphate + D-Glyceraldehyde 3-phosphate <=> D-Erythrose 4-phosphate + D-Fructose 6-phosphate (R08575, EC 2.2.1.2). Catalysed by transaldolase: CE91St28_22300.
3. Sedoheptulose 7-phosphate + D-Glyceraldehyde 3-phosphate <=> D-Ribose 5-phosphate + D-Xylulose 5-phosphate (R01641, EC 2.2.1.1). Catalysed by transketolase: CE91St28_15930.
4. D-Xylulose 5-phosphate <=> D-Ribulose 5-phosphate. D-Ribulose 5-phosphate <=> D-Xylulose 5-phosphate (R01529, EC 5.1.3.1). Catalysed by ribulose-phosphate 3-epimerase: CE91St28_00440.
5. D-Ribulose 5-phosphate <=> D-Ribose 5-phosphate. Reaction R01056. No gene is listed for this step.

[Tyrosine biosynthesis, chorismate => HPP => tyrosine (module M00025, partly present)]
1. Chorismate <=> Prephenate (R01715, EC 5.4.99.5). Catalysed by chorismate mutase / prephenate dehydratase: pheA (CE91St28_01140).
2. Prephenate => 3-(4-Hydroxyphenyl)pyruvate. Prephenate + NAD+ <=> 3-(4-Hydroxyphenyl)pyruvate + CO2 + NADH + H+ (R01728, EC 1.3.1.12). Catalysed by prephenate dehydrogenase: CE91St28_01180.
3. 3-(4-Hydroxyphenyl)pyruvate => L-Tyrosine. L-Tyrosine + 2-Oxoglutarate <=> 3-(4-Hydroxyphenyl)pyruvate + L-Glutamate (R00734, EC 2.6.1.1, 2.6.1.9). Catalysed by aspartate aminotransferase: aspC (CE91St28_02350), aspB (CE91St28_04950), CE91St28_17120, CE91St28_20670, CE91St28_24430; histidinol-phosphate aminotransferase: hisC.

[Serine biosynthesis, glycerate-3P => serine (module M00020, partly present)]
1. 3-Phospho-D-glycerate <=> 3-Phosphonooxypyruvate. 3-Phospho-D-glycerate + NAD+ <=> 3-Phosphonooxypyruvate + NADH + H+ (R01513, EC 1.1.1.95). Catalysed by D-3-phosphoglycerate dehydrogenase / 2-oxoglutarate reductase: CE91St28_15770.
2. 3-Phosphonooxypyruvate <=> O-Phospho-L-serine. Reaction R04173. No gene is listed for this step.
3. O-Phospho-L-serine => L-Serine. O-Phospho-L-serine + H2O <=> L-Serine + Orthophosphate (R00582, EC 3.1.3.3). Catalysed by phosphoserine phosphatase: CE91St28_13020.

[Formaldehyde assimilation, ribulose monophosphate pathway (module M00345, partly present)]
1. D-Ribulose 5-phosphate + Formaldehyde <=> D-arabino-Hex-3-ulose 6-phosphate. Reaction R05338. No gene is listed for this step.
2. D-arabino-Hex-3-ulose 6-phosphate <=> D-Fructose 6-phosphate. Reaction R05339. No gene is listed for this step.
3. D-Fructose 6-phosphate <=> D-Fructose 1,6-bisphosphate. ATP + D-Fructose 6-phosphate <=> ADP + D-Fructose 1,6-bisphosphate (R00756, EC 2.7.1.11). Catalysed by 6-phosphofructokinase 1: pfkA (CE91St28_16110).
4. D-Fructose 1,6-bisphosphate <=> D-Glyceraldehyde 3-phosphate. D-Fructose 1,6-bisphosphate <=> Glycerone phosphate + D-Glyceraldehyde 3-phosphate (R01068, EC 4.1.2.13). Catalysed by fructose-bisphosphate aldolase, class II: CE91St28_12520.

[Further reactions]
  (R)-2,3-Dihydroxy-3-methylbutanoate => 3-Methyl-2-oxobutanoic acid. (R)-2,3-Dihydroxy-3-methylbutanoate <=> 3-Methyl-2-oxobutanoic acid + H2O (R04441, EC 4.2.1.9). Catalysed by dihydroxy-acid dehydratase: CE91St28_20630.
  (R)-2,3-Dihydroxy-3-methylpentanoate => (S)-3-Methyl-2-oxopentanoic acid. (R)-2,3-Dihydroxy-3-methylpentanoate <=> (S)-3-Methyl-2-oxopentanoic acid + H2O (R05070, EC 4.2.1.9). Catalysed by dihydroxy-acid dehydratase: CE91St28_20630.
  L-Cystathionine => L-Homocysteine. L-Cystathionine + H2O <=> L-Homocysteine + Ammonia + Pyruvate (R01286, EC 4.4.1.13). Catalysed by cysteine-S-conjugate beta-lyase: CE91St28_04590, CE91St28_22240, CE91St28_22270, patB (CE91St28_23320).
  L-Homocysteine => L-Methionine. 5-Methyltetrahydrofolate + L-Homocysteine <=> Tetrahydrofolate + L-Methionine (R00946, EC 2.1.1.13). Catalysed by 5-methyltetrahydrofolate--homocysteine methyltransferase: metH (CE91St28_10410).
  L-Methionine => S-Adenosyl-L-methionine. Orthophosphate + Diphosphate + S-Adenosyl-L-methionine <=> ATP + L-Methionine + H2O (R00177, EC 2.5.1.6). Catalysed by S-adenosylmethionine synthetase: metK (CE91St28_15260).
  O-Phospho-L-homoserine => L-Threonine. O-Phospho-L-homoserine + H2O <=> L-Threonine + Orthophosphate (R01466, EC 4.2.3.1). Catalysed by threonine synthase: thrC (CE91St28_01250), CE91St28_04170, CE91St28_08090.
  (R)-2-Methylmalate => 2-Methylmaleate. (R)-2-Methylmalate <=> 2-Methylmaleate + H2O (R03896, EC 4.2.1.35). Catalysed by 3-isopropylmalate/(R)-2-methylmalate dehydratase large subunit: CE91St28_02100, CE91St28_12480, leuC1 (CE91St28_23250); 3-isopropylmalate/(R)-2-methylmalate dehydratase small subunit: CE91St28_02090, CE91St28_12490, CE91St28_23240.
  2-Methylmaleate => D-erythro-3-Methylmalate. 2-Methylmaleate + H2O <=> D-erythro-3-Methylmalate (R03898, EC 4.2.1.35). Catalysed by 3-isopropylmalate/(R)-2-methylmalate dehydratase large subunit: CE91St28_02100, CE91St28_12480, leuC1; 3-isopropylmalate/(R)-2-methylmalate dehydratase small subunit: CE91St28_02090, CE91St28_12490, CE91St28_23240.
  Prephenate => Phenylpyruvate. Prephenate <=> Phenylpyruvate + H2O + CO2 (R01373, EC 4.2.1.51). Catalysed by chorismate mutase / prephenate dehydratase: pheA.
  Phenylpyruvate => L-Phenylalanine. L-Phenylalanine + 2-Oxoglutarate <=> Phenylpyruvate + L-Glutamate (R00694, EC 2.6.1.1, 2.6.1.9). Catalysed by aspartate aminotransferase: aspC, aspB, CE91St28_17120, CE91St28_20670, CE91St28_24430; histidinol-phosphate aminotransferase: hisC.
  Citrate <=> Isocitrate (R01324, EC 4.2.1.3). Catalysed by aconitate hydratase: CE91St28_23220.
  L-Arogenate => L-Phenylalanine. L-Arogenate <=> L-Phenylalanine + H2O + CO2 (R00691, EC 4.2.1.51). Catalysed by chorismate mutase / prephenate dehydratase: pheA.
  D-Ribose 5-phosphate => 5-Phospho-alpha-D-ribose 1-diphosphate. ATP + D-Ribose 5-phosphate <=> AMP + 5-Phospho-alpha-D-ribose 1-diphosphate (R01049, EC 2.7.6.1). Catalysed by ribose-phosphate pyrophosphokinase: prs (CE91St28_17430).
  Pyruvate => Oxaloacetate. ATP + Pyruvate + HCO3- <=> ADP + Orthophosphate + Oxaloacetate (R00344, EC 6.4.1.1). Catalysed by pyruvate carboxylase subunit B: CE91St28_02080, CE91St28_17380.
  alpha-Isopropylmalate => (2R,3S)-3-Isopropylmalate. (2R,3S)-3-Isopropylmalate <=> alpha-Isopropylmalate (R10170, EC 4.2.1.33). Catalysed by 3-isopropylmalate/(R)-2-methylmalate dehydratase large subunit: CE91St28_02100, CE91St28_12480, leuC1; 3-isopropylmalate/(R)-2-methylmalate dehydratase small subunit: CE91St28_02090, CE91St28_12490, CE91St28_23240.
  L-Aspartate <=> Oxaloacetate. L-Aspartate + 2-Oxoglutarate <=> Oxaloacetate + L-Glutamate (R00355, EC 2.6.1.1). Catalysed by aspartate aminotransferase: aspC, aspB, CE91St28_17120, CE91St28_20670, CE91St28_24430.
  L-Glutamate => L-Glutamine. ATP + L-Glutamate + Ammonia <=> ADP + Orthophosphate + L-Glutamine (R00253, EC 6.3.1.2). Catalysed by glutamine synthetase: CE91St28_04320, CE91St28_11010.
  L-Glutamine => L-Glutamate. 2 L-Glutamate + NADP+ <=> L-Glutamine + 2-Oxoglutarate + NADPH + H+ (R00114, EC 1.4.1.13). Catalysed by glutamate synthase (NADPH) small chain: CE91St28_18010.
  L-Threonine <=> Glycine. L-Threonine <=> Glycine + Acetaldehyde (R00751, EC 4.1.2.48). Catalysed by threonine aldolase: CE91St28_10330, CE91St28_24520.
  Glycine <=> L-Serine. 5,10-Methylenetetrahydrofolate + Glycine + H2O <=> Tetrahydrofolate + L-Serine (R00945, EC 2.1.2.1). Catalysed by glycine hydroxymethyltransferase: glyA_1 (CE91St28_02870), glyA_2 (CE91St28_04300).
  L-Serine => Pyruvate. L-Serine <=> Pyruvate + Ammonia (R00220, EC 4.3.1.17). Catalysed by L-serine dehydratase: CE91St28_10370, CE91St28_10380, CE91St28_22660, CE91St28_22670.
  (S)-1-Pyrroline-5-carboxylate => L-Proline. L-Proline + NAD+ <=> (S)-1-Pyrroline-5-carboxylate + NADH + H+ (R01248, EC 1.5.1.2). Catalysed by pyrroline-5-carboxylate reductase: proC.
  L-Histidinol => L-Histidine. L-Histidinol + 2 NAD+ + H2O <=> L-Histidine + 2 NADH + 2 H+ (R01158, EC 1.1.1.23). Catalysed by histidinol dehydrogenase: hisD.

[Modules complete in this genome]
  Histidine biosynthesis, PRPP => histidine (M00026)
  Glycolysis, core module involving three-carbon compounds (M00002)
  PRPP biosynthesis, ribose-5P => PRPP (M00005)
  Proline biosynthesis, glutamate => proline (M00015)
  Arginine biosynthesis, ornithine => arginine (M00844)
